A KEGG organism pathway
Organism: Francisella philomiragia O#319-036 (Prokaryotes > Bacteria > other Gammaproteobacteria > Francisella)
The steps and any description are KEGG's general ones. This genome's genes are matched to them by orthology.

Reaction sequence 1:
Step 1: Acetyl-[acyl-carrier protein] + Malonyl-[acyl-carrier protein] => Acetoacetyl-[acp]. Acetyl-[acyl-carrier protein] + Malonyl-[acyl-carrier protein] <=> Acetoacetyl-[acp] + CO2 + Acyl-carrier protein (R04355, EC 2.3.1.179, 2.3.1.41). Catalysed by 3-oxoacyl-[acyl-carrier-protein] synthase I: LA56_1092; 3-oxoacyl-[acyl-carrier-protein] synthase II: LA56_1089, fabF (LA56_821).
Step 2: Acetoacetyl-[acp] => (3R)-3-Hydroxybutanoyl-[acyl-carrier protein]. (3R)-3-Hydroxybutanoyl-[acyl-carrier protein] + NADP+ <=> Acetoacetyl-[acp] + NADPH + H+ (R04533, EC 1.1.1.100). Catalysed by 3-oxoacyl-[acyl-carrier protein] reductase: LA56_1090, fabG (LA56_819).
Step 3: (3R)-3-Hydroxybutanoyl-[acyl-carrier protein] => But-2-enoyl-[acyl-carrier protein]. (3R)-3-Hydroxybutanoyl-[acyl-carrier protein] <=> But-2-enoyl-[acyl-carrier protein] + H2O (R04428, EC 4.2.1.59). Catalysed by 3-hydroxyacyl-[acyl-carrier-protein] dehydratase: LA56_1099, fabZ (LA56_993).
Step 4: But-2-enoyl-[acyl-carrier protein] => Butyryl-[acp]. Butyryl-[acp] + NAD+ <=> But-2-enoyl-[acyl-carrier protein] + NADH + H+ (R04429, EC 1.3.1.9). Catalysed by enoyl-[acyl-carrier protein] reductase I: fabI (LA56_697). Alternatively: Butyryl-[acp] + NADP+ <=> But-2-enoyl-[acyl-carrier protein] + NADPH + H+ (R04430, EC 1.3.1.10). Catalysed by enoyl-[acyl-carrier protein] reductase I: fabI.
Step 5: Butyryl-[acp] + Malonyl-[acyl-carrier protein] => 3-Oxohexanoyl-[acp]. Butyryl-[acp] + Malonyl-[acyl-carrier protein] <=> 3-Oxohexanoyl-[acp] + CO2 + Acyl-carrier protein (R04952, EC 2.3.1.179, 2.3.1.41). Catalysed by 3-oxoacyl-[acyl-carrier-protein] synthase I: LA56_1092; 3-oxoacyl-[acyl-carrier-protein] synthase II: LA56_1089, fabF.
Step 6: 3-Oxohexanoyl-[acp] => (3R)-3-Hydroxyhexanoyl-[acyl-carrier protein]. (3R)-3-Hydroxyhexanoyl-[acyl-carrier protein] + NADP+ <=> 3-Oxohexanoyl-[acp] + NADPH + H+ (R04953, EC 1.1.1.100). Catalysed by 3-oxoacyl-[acyl-carrier protein] reductase: LA56_1090, fabG.
Step 7: (3R)-3-Hydroxyhexanoyl-[acyl-carrier protein] => trans-Hex-2-enoyl-[acp]. (3R)-3-Hydroxyhexanoyl-[acyl-carrier protein] <=> trans-Hex-2-enoyl-[acp] + H2O (R04954, EC 4.2.1.59). Catalysed by 3-hydroxyacyl-[acyl-carrier-protein] dehydratase: LA56_1099, fabZ.
Step 8: trans-Hex-2-enoyl-[acp] => Hexanoyl-[acp]. Hexanoyl-[acp] + NAD+ <=> trans-Hex-2-enoyl-[acp] + NADH + H+ (R04955, EC 1.3.1.9). Catalysed by enoyl-[acyl-carrier protein] reductase I: fabI. Alternatively: Hexanoyl-[acp] + NADP+ <=> trans-Hex-2-enoyl-[acp] + NADPH + H+ (R04956, EC 1.3.1.10). Catalysed by enoyl-[acyl-carrier protein] reductase I: fabI.
Step 9: Hexanoyl-[acp] + Malonyl-[acyl-carrier protein] => 3-Oxooctanoyl-[acp]. Hexanoyl-[acp] + Malonyl-[acyl-carrier protein] <=> 3-Oxooctanoyl-[acp] + CO2 + Acyl-carrier protein (R04957, EC 2.3.1.179, 2.3.1.41). Catalysed by 3-oxoacyl-[acyl-carrier-protein] synthase I: LA56_1092; 3-oxoacyl-[acyl-carrier-protein] synthase II: LA56_1089, fabF.
Step 10: 3-Oxooctanoyl-[acp] => (3R)-3-Hydroxyoctanoyl-[acyl-carrier protein]. (3R)-3-Hydroxyoctanoyl-[acyl-carrier protein] + NADP+ <=> 3-Oxooctanoyl-[acp] + NADPH + H+ (R04536, EC 1.1.1.100). Catalysed by 3-oxoacyl-[acyl-carrier protein] reductase: LA56_1090, fabG.
Step 11: (3R)-3-Hydroxyoctanoyl-[acyl-carrier protein] => trans-Oct-2-enoyl-[acp]. (3R)-3-Hydroxyoctanoyl-[acyl-carrier protein] <=> trans-Oct-2-enoyl-[acp] + H2O (R04537, EC 4.2.1.59). Catalysed by 3-hydroxyacyl-[acyl-carrier-protein] dehydratase: LA56_1099, fabZ.
Step 12: trans-Oct-2-enoyl-[acp] => Octanoyl-[acp]. Octanoyl-[acp] + NAD+ <=> trans-Oct-2-enoyl-[acp] + NADH + H+ (R04958, EC 1.3.1.9). Catalysed by enoyl-[acyl-carrier protein] reductase I: fabI. Alternatively: Octanoyl-[acp] + NADP+ <=> trans-Oct-2-enoyl-[acp] + NADPH + H+ (R04959, EC 1.3.1.10). Catalysed by enoyl-[acyl-carrier protein] reductase I: fabI.
Step 13: Octanoyl-[acp] + Malonyl-[acyl-carrier protein] => 3-Oxodecanoyl-[acp]. Octanoyl-[acp] + Malonyl-[acyl-carrier protein] <=> 3-Oxodecanoyl-[acp] + CO2 + Acyl-carrier protein (R04960, EC 2.3.1.179, 2.3.1.41). Catalysed by 3-oxoacyl-[acyl-carrier-protein] synthase I: LA56_1092; 3-oxoacyl-[acyl-carrier-protein] synthase II: LA56_1089, fabF.
Step 14: 3-Oxodecanoyl-[acp] => (3R)-3-Hydroxydecanoyl-[acyl-carrier protein]. (3R)-3-Hydroxydecanoyl-[acyl-carrier protein] + NADP+ <=> 3-Oxodecanoyl-[acp] + NADPH (R04534, EC 1.1.1.100). Catalysed by 3-oxoacyl-[acyl-carrier protein] reductase: LA56_1090, fabG.
Step 15: (3R)-3-Hydroxydecanoyl-[acyl-carrier protein] => trans-Dec-2-enoyl-[acp]. (3R)-3-Hydroxydecanoyl-[acyl-carrier protein] <=> trans-Dec-2-enoyl-[acp] + H2O (R04535, EC 4.2.1.59). Catalysed by 3-hydroxyacyl-[acyl-carrier-protein] dehydratase: LA56_1099, fabZ.
Step 16: trans-Dec-2-enoyl-[acp] => Decanoyl-[acp]. Decanoyl-[acp] + NAD+ <=> trans-Dec-2-enoyl-[acp] + NADH + H+ (R04961, EC 1.3.1.9). Catalysed by enoyl-[acyl-carrier protein] reductase I: fabI. Alternatively: Decanoyl-[acp] + NADP+ <=> trans-Dec-2-enoyl-[acp] + NADPH + H+ (R04962, EC 1.3.1.10). Catalysed by enoyl-[acyl-carrier protein] reductase I: fabI.
Step 17: Decanoyl-[acp] + Malonyl-[acyl-carrier protein] => 3-Oxododecanoyl-[acp]. Decanoyl-[acp] + Malonyl-[acyl-carrier protein] <=> 3-Oxododecanoyl-[acp] + CO2 + Acyl-carrier protein (R04963, EC 2.3.1.179, 2.3.1.41). Catalysed by 3-oxoacyl-[acyl-carrier-protein] synthase I: LA56_1092; 3-oxoacyl-[acyl-carrier-protein] synthase II: LA56_1089, fabF.
Step 18: 3-Oxododecanoyl-[acp] => (3R)-3-Hydroxydodecanoyl-[acyl-carrier protein]. (3R)-3-Hydroxydodecanoyl-[acyl-carrier protein] + NADP+ <=> 3-Oxododecanoyl-[acp] + NADPH + H+ (R04964, EC 1.1.1.100). Catalysed by 3-oxoacyl-[acyl-carrier protein] reductase: LA56_1090, fabG.
Step 19: (3R)-3-Hydroxydodecanoyl-[acyl-carrier protein] => trans-Dodec-2-enoyl-[acp]. (3R)-3-Hydroxydodecanoyl-[acyl-carrier protein] <=> trans-Dodec-2-enoyl-[acp] + H2O (R04965, EC 4.2.1.59). Catalysed by 3-hydroxyacyl-[acyl-carrier-protein] dehydratase: LA56_1099, fabZ.
Step 20: trans-Dodec-2-enoyl-[acp] => Dodecanoyl-[acyl-carrier protein]. Dodecanoyl-[acyl-carrier protein] + NAD+ <=> trans-Dodec-2-enoyl-[acp] + NADH + H+ (R04724, EC 1.3.1.9). Catalysed by enoyl-[acyl-carrier protein] reductase I: fabI. Alternatively: Dodecanoyl-[acyl-carrier protein] + NADP+ <=> trans-Dodec-2-enoyl-[acp] + NADPH + H+ (R04725, EC 1.3.1.10). Catalysed by enoyl-[acyl-carrier protein] reductase I: fabI.
Step 21: Dodecanoyl-[acyl-carrier protein] + Malonyl-[acyl-carrier protein] => 3-Oxotetradecanoyl-[acp]. Dodecanoyl-[acyl-carrier protein] + Malonyl-[acyl-carrier protein] <=> 3-Oxotetradecanoyl-[acp] + CO2 + Acyl-carrier protein (R04726, EC 2.3.1.179, 2.3.1.41). Catalysed by 3-oxoacyl-[acyl-carrier-protein] synthase I: LA56_1092; 3-oxoacyl-[acyl-carrier-protein] synthase II: LA56_1089, fabF.
Step 22: 3-Oxotetradecanoyl-[acp] => (3R)-3-Hydroxytetradecanoyl-[acyl-carrier protein]. (3R)-3-Hydroxytetradecanoyl-[acyl-carrier protein] + NADP+ <=> 3-Oxotetradecanoyl-[acp] + NADPH + H+ (R04566, EC 1.1.1.100). Catalysed by 3-oxoacyl-[acyl-carrier protein] reductase: LA56_1090, fabG.
Step 23: (3R)-3-Hydroxytetradecanoyl-[acyl-carrier protein] => trans-Tetradec-2-enoyl-[acp]. (3R)-3-Hydroxytetradecanoyl-[acyl-carrier protein] <=> trans-Tetradec-2-enoyl-[acp] + H2O (R04568, EC 4.2.1.59). Catalysed by 3-hydroxyacyl-[acyl-carrier-protein] dehydratase: LA56_1099, fabZ.
Step 24: trans-Tetradec-2-enoyl-[acp] => Tetradecanoyl-[acp]. Tetradecanoyl-[acp] + NAD+ <=> trans-Tetradec-2-enoyl-[acp] + NADH + H+ (R04966, EC 1.3.1.9). Catalysed by enoyl-[acyl-carrier protein] reductase I: fabI. Alternatively: Tetradecanoyl-[acp] + NADP+ <=> trans-Tetradec-2-enoyl-[acp] + NADPH + H+ (R04967, EC 1.3.1.10). Catalysed by enoyl-[acyl-carrier protein] reductase I: fabI.
Step 25: Tetradecanoyl-[acp] + Malonyl-[acyl-carrier protein] => 3-Oxohexadecanoyl-[acp]. Tetradecanoyl-[acp] + Malonyl-[acyl-carrier protein] <=> 3-Oxohexadecanoyl-[acp] + CO2 + Acyl-carrier protein (R04968, EC 2.3.1.179, 2.3.1.41). Catalysed by 3-oxoacyl-[acyl-carrier-protein] synthase I: LA56_1092; 3-oxoacyl-[acyl-carrier-protein] synthase II: LA56_1089, fabF.
Step 26: 3-Oxohexadecanoyl-[acp] => (3R)-3-Hydroxypalmitoyl-[acyl-carrier protein]. (3R)-3-Hydroxypalmitoyl-[acyl-carrier protein] + NADP+ <=> 3-Oxohexadecanoyl-[acp] + NADPH + H+ (R04543, EC 1.1.1.100). Catalysed by 3-oxoacyl-[acyl-carrier protein] reductase: LA56_1090, fabG.
Step 27: (3R)-3-Hydroxypalmitoyl-[acyl-carrier protein] => trans-Hexadec-2-enoyl-[acp]. (3R)-3-Hydroxypalmitoyl-[acyl-carrier protein] <=> trans-Hexadec-2-enoyl-[acp] + H2O (R04544, EC 4.2.1.59). Catalysed by 3-hydroxyacyl-[acyl-carrier-protein] dehydratase: LA56_1099, fabZ.
Step 28: trans-Hexadec-2-enoyl-[acp] => Hexadecanoyl-[acp]. Hexadecanoyl-[acp] + NAD+ <=> trans-Hexadec-2-enoyl-[acp] + NADH + H+ (R04969, EC 1.3.1.9). Catalysed by enoyl-[acyl-carrier protein] reductase I: fabI. Alternatively: Hexadecanoyl-[acp] + NADP+ <=> trans-Hexadec-2-enoyl-[acp] + NADPH + H+ (R04970, EC 1.3.1.10). Catalysed by enoyl-[acyl-carrier protein] reductase I: fabI.

Reaction sequence 2 (genes listed for only part of it):
Step 1: Acetyl-CoA => Malonyl-CoA. ATP + Acetyl-CoA + HCO3- <=> ADP + Orthophosphate + Malonyl-CoA (R00742, EC 6.4.1.2). Catalysed by acetyl-CoA carboxylase, biotin carboxylase subunit: accC (LA56_41); acetyl-CoA carboxylase carboxyl transferase subunit alpha: accA (LA56_1050); acetyl-CoA carboxylase carboxyl transferase subunit beta: accD (LA56_1627); acetyl-CoA carboxylase biotin carboxyl carrier protein: accB (LA56_40).
Step 2: Malonyl-CoA => Malonyl-[acyl-carrier protein]. Malonyl-CoA + Acyl-carrier protein <=> CoA + Malonyl-[acyl-carrier protein] (R01626, EC 2.3.1.39). Catalysed by [acyl-carrier-protein] S-malonyltransferase: fabD (LA56_818).
Step 3: From the substrate of step 1: Acetyl-CoA => Acetyl-[acyl-carrier protein]. Reaction R01624. No gene is listed for this step.
Step 4: Acetyl-[acyl-carrier protein] + Malonyl-[acyl-carrier protein] => Acetoacetyl-[acp]. Reaction R04355 (LA56_1092, LA56_1089, fabF), as in step 1 of reaction sequence 1.
- Alternative to steps 3-4: Acetyl-CoA + Malonyl-[acyl-carrier protein] => Acetoacetyl-[acp]. Acetyl-CoA + Malonyl-[acyl-carrier protein] <=> Acetoacetyl-[acp] + CoA + CO2 (R10707, EC 2.3.1.180). Catalysed by 3-oxoacyl-[acyl-carrier-protein] synthase III: fabH (LA56_817).

Reaction sequence 3 (genes listed for only part of it):
Step 1: Palmitoyl-CoA => trans-Hexadec-2-enoyl-CoA. Palmitoyl-CoA + FAD <=> trans-Hexadec-2-enoyl-CoA + FADH2 (R01279, EC 1.3.99.-). Catalysed by acyl-CoA dehydrogenase: LA56_952.
Step 2: trans-Hexadec-2-enoyl-CoA <=> (S)-3-Hydroxyhexadecanoyl-CoA. Reaction R04738. No gene is listed for this step.
Step 3: (S)-3-Hydroxyhexadecanoyl-CoA <=> 3-Oxopalmitoyl-CoA. (S)-3-Hydroxyhexadecanoyl-CoA + NAD+ <=> 3-Oxopalmitoyl-CoA + NADH + H+ (R04737, EC 1.1.1.35). Catalysed by 3-hydroxyacyl-CoA dehydrogenase: LA56_953.
Step 4: 3-Oxopalmitoyl-CoA <=> Tetradecanoyl-CoA + Acetyl-CoA. Tetradecanoyl-CoA + Acetyl-CoA <=> CoA + 3-Oxopalmitoyl-CoA (R03991, EC 2.3.1.16). Catalysed by acetyl-CoA acyltransferase: LA56_954.
Step 5: Tetradecanoyl-CoA => trans-Tetradec-2-enoyl-CoA. Tetradecanoyl-CoA + FAD <=> trans-Tetradec-2-enoyl-CoA + FADH2 (R03990, EC 1.3.99.-). Catalysed by acyl-CoA dehydrogenase: LA56_952.
Step 6: trans-Tetradec-2-enoyl-CoA <=> (S)-3-Hydroxytetradecanoyl-CoA. Reaction R04740. No gene is listed for this step.
Step 7: (S)-3-Hydroxytetradecanoyl-CoA <=> 3-Oxotetradecanoyl-CoA. (S)-3-Hydroxytetradecanoyl-CoA + NAD+ <=> 3-Oxotetradecanoyl-CoA + NADH (R04739, EC 1.1.1.35). Catalysed by 3-hydroxyacyl-CoA dehydrogenase: LA56_953.
Step 8: 3-Oxotetradecanoyl-CoA <=> Lauroyl-CoA + Acetyl-CoA. Lauroyl-CoA + Acetyl-CoA <=> CoA + 3-Oxotetradecanoyl-CoA (R03858, EC 2.3.1.16). Catalysed by acetyl-CoA acyltransferase: LA56_954.
Step 9: Lauroyl-CoA => 2-trans-Dodecenoyl-CoA. Lauroyl-CoA + FAD <=> 2-trans-Dodecenoyl-CoA + FADH2 (R03857, EC 1.3.99.-). Catalysed by acyl-CoA dehydrogenase: LA56_952.
Step 10: 2-trans-Dodecenoyl-CoA <=> (S)-3-Hydroxydodecanoyl-CoA. Reaction R04170. No gene is listed for this step.
Step 11: (S)-3-Hydroxydodecanoyl-CoA <=> 3-Oxododecanoyl-CoA. (S)-3-Hydroxydodecanoyl-CoA + NAD+ <=> 3-Oxododecanoyl-CoA + NADH + H+ (R04741, EC 1.1.1.35). Catalysed by 3-hydroxyacyl-CoA dehydrogenase: LA56_953.
Step 12: 3-Oxododecanoyl-CoA <=> Decanoyl-CoA + Acetyl-CoA. Decanoyl-CoA + Acetyl-CoA <=> CoA + 3-Oxododecanoyl-CoA (R04742, EC 2.3.1.16). Catalysed by acetyl-CoA acyltransferase: LA56_954.
Step 13: Decanoyl-CoA => trans-Dec-2-enoyl-CoA. Decanoyl-CoA + FAD <=> trans-Dec-2-enoyl-CoA + FADH2 (R04754, EC 1.3.99.-). Catalysed by acyl-CoA dehydrogenase: LA56_952.
Step 14: trans-Dec-2-enoyl-CoA <=> (S)-Hydroxydecanoyl-CoA. Reaction R04744. No gene is listed for this step.
Step 15: (S)-Hydroxydecanoyl-CoA <=> 3-Oxodecanoyl-CoA. (S)-Hydroxydecanoyl-CoA + NAD+ <=> 3-Oxodecanoyl-CoA + NADH + H+ (R04743, EC 1.1.1.35). Catalysed by 3-hydroxyacyl-CoA dehydrogenase: LA56_953.
Step 16: 3-Oxodecanoyl-CoA <=> Octanoyl-CoA + Acetyl-CoA. Octanoyl-CoA + Acetyl-CoA <=> CoA + 3-Oxodecanoyl-CoA (R03778, EC 2.3.1.16). Catalysed by acetyl-CoA acyltransferase: LA56_954.
Step 17: Octanoyl-CoA => trans-Oct-2-enoyl-CoA. Octanoyl-CoA + FAD <=> trans-Oct-2-enoyl-CoA + FADH2 (R03777, EC 1.3.99.-). Catalysed by acyl-CoA dehydrogenase: LA56_952.
Step 18: trans-Oct-2-enoyl-CoA <=> (S)-3-Hydroxyoctanoyl-CoA. Reaction R04746. No gene is listed for this step.
Step 19: (S)-3-Hydroxyoctanoyl-CoA <=> 3-Oxooctanoyl-CoA. (S)-3-Hydroxyoctanoyl-CoA + NAD+ <=> 3-Oxooctanoyl-CoA + NADH + H+ (R04745, EC 1.1.1.35). Catalysed by 3-hydroxyacyl-CoA dehydrogenase: LA56_953.
Step 20: 3-Oxooctanoyl-CoA <=> Hexanoyl-CoA + Acetyl-CoA. Hexanoyl-CoA + Acetyl-CoA <=> CoA + 3-Oxooctanoyl-CoA (R04747, EC 2.3.1.16). Catalysed by acetyl-CoA acyltransferase: LA56_954.
Step 21: Hexanoyl-CoA => trans-Hex-2-enoyl-CoA. Hexanoyl-CoA + FAD <=> trans-Hex-2-enoyl-CoA + FADH2 (R04751, EC 1.3.99.-). Catalysed by acyl-CoA dehydrogenase: LA56_952.
Step 22: trans-Hex-2-enoyl-CoA <=> (S)-Hydroxyhexanoyl-CoA. Reaction R04749. No gene is listed for this step.
Step 23: (S)-Hydroxyhexanoyl-CoA <=> 3-Oxohexanoyl-CoA. (S)-Hydroxyhexanoyl-CoA + NAD+ <=> 3-Oxohexanoyl-CoA + NADH + H+ (R04748, EC 1.1.1.35). Catalysed by 3-hydroxyacyl-CoA dehydrogenase: LA56_953.
Step 24: 3-Oxohexanoyl-CoA <=> Butanoyl-CoA + Acetyl-CoA. Acetyl-CoA + Butanoyl-CoA <=> CoA + 3-Oxohexanoyl-CoA (R01177, EC 2.3.1.16). Catalysed by acetyl-CoA acyltransferase: LA56_954.
Step 25: Butanoyl-CoA <=> Crotonoyl-CoA. Butanoyl-CoA + FAD <=> FADH2 + Crotonoyl-CoA (R01175, EC 1.3.99.-). Catalysed by acyl-CoA dehydrogenase: LA56_952.
Step 26: Crotonoyl-CoA <=> (S)-3-Hydroxybutanoyl-CoA. Reaction R03026. No gene is listed for this step.
Step 27: (S)-3-Hydroxybutanoyl-CoA <=> Acetoacetyl-CoA. (S)-3-Hydroxybutanoyl-CoA + NAD+ <=> Acetoacetyl-CoA + NADH + H+ (R01975, EC 1.1.1.35). Catalysed by 3-hydroxyacyl-CoA dehydrogenase: LA56_953.
Step 28: Acetoacetyl-CoA <=> Acetyl-CoA. 2 Acetyl-CoA <=> CoA + Acetoacetyl-CoA (R00238, EC 2.3.1.16). Catalysed by acetyl-CoA acyltransferase: LA56_954.

Further reactions:
- Hexadecanoic acid => Palmitoyl-CoA. ATP + Hexadecanoic acid + CoA <=> AMP + Palmitoyl-CoA + Diphosphate (R01280, EC 6.2.1.3). Catalysed by long-chain-fatty-acid---CoA ligase: LA56_750, LA56_951.
- Hexadecanoyl-[acp] => 3-Oxostearoyl-[acp]. Hexadecanoyl-[acp] + Malonyl-[acyl-carrier protein] <=> 3-Oxostearoyl-[acp] + Acyl-carrier protein + CO2 (R07762, EC 2.3.1.179, 2.3.1.41). Catalysed by 3-oxoacyl-[acyl-carrier-protein] synthase I: LA56_1092; 3-oxoacyl-[acyl-carrier-protein] synthase II: LA56_1089, fabF.
- 3-Oxostearoyl-[acp] => (3R)-3-Hydroxyoctadecanoyl-[acyl-carrier protein]. 3-Oxostearoyl-[acp] + NADPH + H+ <=> (3R)-3-Hydroxyoctadecanoyl-[acyl-carrier protein] + NADP+ (R07763, EC 1.1.1.100). Catalysed by 3-oxoacyl-[acyl-carrier protein] reductase: LA56_1090, fabG.
- (3R)-3-Hydroxyoctadecanoyl-[acyl-carrier protein] => (2E)-Octadecenoyl-[acp]. (3R)-3-Hydroxyoctadecanoyl-[acyl-carrier protein] <=> (2E)-Octadecenoyl-[acp] + H2O (R07764, EC 2.3.1.-, 4.2.1.-). Catalysed by 3-hydroxyacyl-[acyl-carrier-protein] dehydratase: LA56_1099, fabZ.
- (2E)-Octadecenoyl-[acp] => Octadecanoyl-[acyl-carrier protein]. (2E)-Octadecenoyl-[acp] + NADH + H+ <=> Octadecanoyl-[acyl-carrier protein] + NAD+ (R07765, EC 1.3.1.9). Catalysed by enoyl-[acyl-carrier protein] reductase I: fabI.
- Links Stearoyl-CoA and Oleoyl-CoA. Stearoyl-CoA + 2 Ferrocytochrome b5 + Oxygen + 2 H+ <=> Oleoyl-CoA + 2 Ferricytochrome b5 + 2 H2O (R02222, EC 1.14.19.1). Catalysed by stearoyl-CoA desaturase (Delta-9 desaturase): LA56_1132, LA56_977.

This pathway is Fatty acid metabolism - Francisella philomiragia O#319-036.
KEGG pathway fpm01212
Class: Pathway map

Modules complete in this genome:
- beta-Oxidation, acyl-CoA synthesis (M00086)
- Fatty acid biosynthesis, initiation (M00082)
- Fatty acid biosynthesis, elongation (M00083)
